Lactobacillus namurensis str. Chizuka 01 (Tjmoutinho/Lactobacillus): Pyruvate metabolism
Organism: Levilactobacillus namurensis str. Chizuka 01
9 reactions and 11 genes.
The model file names no subsystems; reactions are grouped by the subsystem or pathway that their identifiers have in BiGG, VMH, KEGG or MetaCyc, so a group may be only a fragment of its pathway.

reaction | equation | compartment | EC | gene rule | PMID
rxn00146_c: (R)-Lactate:ferricytochrome-c 2-oxidoreductase | 2 Cytochrome c3+ + D-Lactate <=> Pyruvate + 2 H+ + 2 Cytochrome c2+ | cytosol | 1.1.2.4 | 1302286_._3_._peg_._1366 or 1302286_._3_._peg_._167 | -
rxn00152_c: Pyruvate:oxygen 2-oxidoreductase (phosphorylating) | O2 + Phosphate + Pyruvate + H+ => CO2 + H2O2 + Acetylphosphate | cytosol | 1.2.3.3 | 1302286_._3_._peg_._2033 | -
rxn00230_c: diphosphate:acetate phosphotransferase | PPi + Acetate <=> Phosphate + Acetylphosphate | cytosol | 2.7.2.12 | 1302286_._3_._peg_._1490 or 1302286_._3_._peg_._1497 | -
rxn00147_c: ATP:pyruvate,water phosphotransferase | H2O + ATP + Pyruvate => Phosphate + AMP + Phosphoenolpyruvate + 3 H+ | cytosol | 2.7.9.2 | 1302286_._3_._peg_._157 | -
rxn00500_c: (R)-Lactate:NAD+ oxidoreductase | NAD + D-Lactate <=> NADH + Pyruvate + H+ | cytosol | 1.1.1.28 | (1302286_._3_._peg_._1366 or 1302286_._3_._peg_._167) or (1302286_._3_._peg_._1366 or 1302286_._3_._peg_._167) | -
rxn00145_c: (S)-Lactate:ferricytochrome-c 2-oxidoreductase | 2 Cytochrome c3+ + L-Lactate <=> Pyruvate + 2 H+ + 2 Cytochrome c2+ | cytosol | 1.1.2.3 | 1302286_._3_._peg_._2000 or 1302286_._3_._peg_._467 | -
rxn00162_c: oxaloacetate carboxy-lyase (pyruvate-forming) | Oxaloacetate + H+ => CO2 + Pyruvate | cytosol | 1.1.1.38, 1.1.1.40, 4.1.1.112 | 1302286_._3_._peg_._423 | -
rxn00159_c: (S)-malate:NAD+ oxidoreductase (decarboxylating) | NAD + L-Malate => NADH + CO2 + Pyruvate | cytosol | 1.1.1.38, 1.1.1.39 | 1302286_._3_._peg_._823 | -
rxn00542_c: (S)-lactate acetaldehyde-lyase (formate-forming) | L-Lactate <=> Formate + Acetaldehyde | cytosol | 4.1.2.36 | 1302286_._3_._peg_._1283 | -

Genes: 1302286_._3_._peg_._2033, 1302286_._3_._peg_._1366, 1302286_._3_._peg_._167, 1302286_._3_._peg_._157, 1302286_._3_._peg_._423, 1302286_._3_._peg_._2000, 1302286_._3_._peg_._467, 1302286_._3_._peg_._823, 1302286_._3_._peg_._1490, 1302286_._3_._peg_._1497, 1302286_._3_._peg_._1283